One subsystem of KBase model GCF_000195755.1, a genome-scale metabolic model of Nitratidesulfovibrio vulgaris str. Hildenborough: 28 reactions and 40 genes.
The model file names no subsystems; reactions are grouped by the subsystem or pathway that their identifiers have in BiGG, VMH, KEGG or MetaCyc, so a group may be only a fragment of its pathway.

- Urea [extracellular space] ⇌ Urea [cytosol]. Urea transport via facilitate diffusion, encoded by DVU1160.
- H2O [cytosol] + ATP [cytosol] + Cbl [extracellular space] → ADP [cytosol] + Phosphate [cytosol] + H+ [cytosol] + Cbl [cytosol]. Cob(1)alamin transport via ABC system (EC 3.6.3.33), encoded by DVU0649 and DVU0647 and DVU0648.
- Phosphoenolpyruvate [cytosol] + GLUM [extracellular space] ⇌ Pyruvate [cytosol] + D-Glucosamine phosphate [cytosol]. D-glucosamine transport via PEP:Pyr PTS, encoded by DVU0829.
- Phosphoenolpyruvate [cytosol] + D-Fructose [extracellular space] ⇌ Pyruvate [cytosol] + D-fructose-1-phosphate [cytosol]. D-fructose transport via PEP:Pyr PTS, encoded by DVU0829 and DVU1630.
- Phosphoenolpyruvate [cytosol] + D-Mannitol [extracellular space] ⇌ Pyruvate [cytosol] + D-mannitol-1-phosphate [cytosol]. mannitol transport via PEP:Pyr PTS, encoded by DVU0829.
- Phosphoenolpyruvate [cytosol] + Maltose [extracellular space] ⇌ Pyruvate [cytosol] + maltose-6-phosphate [cytosol]. maltose transport via PEP:Pyr PTS, encoded by DVU0829.
- Phosphoenolpyruvate [cytosol] + Sucrose [extracellular space] ⇌ Pyruvate [cytosol] + 6-Phosphosucrose [cytosol]. sucrose transport via PEP:Pyr PTS, encoded by DVU0829.
- Phosphoenolpyruvate [cytosol] + Dulcose [extracellular space] ⇌ Pyruvate [cytosol] + Galactitol 1-phosphate [cytosol]. Galactitol transport via PEP:Pyr PTS, encoded by DVU0829.
- Phosphoenolpyruvate [cytosol] + N-Acetyl-D-glucosamine [extracellular space] ⇌ Pyruvate [cytosol] + N-Acetyl-D-glucosamine 6-phosphate [cytosol]. N-Acetyl-D-glucosamine transport via PEP:Pyr PTS, encoded by DVU0829.
- Phosphoenolpyruvate [cytosol] + Ursin [extracellular space] ⇌ Pyruvate [cytosol] + Arbutin-6P [cytosol]. arbutin transport via PEP:Pyr PTS, encoded by DVU0829.
- Phosphoenolpyruvate [cytosol] + Sorbitol [extracellular space] ⇌ Pyruvate [cytosol] + Sorbitol 6-phosphate [cytosol]. D-sorbitol transport via PEP:Pyr PTS, encoded by DVU0829.
- Phosphoenolpyruvate [cytosol] + D-Mannose [extracellular space] ⇌ Pyruvate [cytosol] + D-mannose-6-phosphate [cytosol]. D-mannose transport via PEP:Pyr PTS, encoded by DVU0831 or (DVU0829 and DVU1633 and DVU1632).
- D-Glucose [extracellular space] + Phosphoenolpyruvate [cytosol] ⇌ Pyruvate [cytosol] + D-glucose-6-phosphate [cytosol]. D-glucose transport via PEP:Pyr PTS, encoded by DVU0829.
- Phosphoenolpyruvate [cytosol] + TRHL [extracellular space] ⇌ Pyruvate [cytosol] + Trehalose 6-phosphate [cytosol]. trehalose transport via PEP:Pyr PTS, encoded by DVU0829.
- H2O [cytosol] + ATP [cytosol] + Glycerol-3-phosphate [extracellular space] → ADP [cytosol] + Phosphate [cytosol] + H+ [cytosol] + Glycerol-3-phosphate [cytosol]. ATP phosphohydrolase (glycerol-3-phosphate-importing) (EC 3.6.3.20, 7.6.2.j), encoded by DVU3161 or DVU3162 or DVU3163.
- H2O [cytosol] + ATP [cytosol] + L-Leucine [extracellular space] → ADP [cytosol] + Phosphate [cytosol] + H+ [cytosol] + L-Leucine [cytosol]. nonpolar-amino-acid-transporting ATPase (EC 3.6.3.22), encoded by (DVU2740 and DVU0551 and DVU0716) or (DVU0547 and DVU0712 and DVU2744 and DVU0810 and DVU0738) or (DVU0549 and DVU2742 and DVU0714) or (DVU0550 and DVU0715 and DVU2741) or (DVU0548 and DVU2743 and DVU0713).
- H2O [cytosol] + ATP [cytosol] + Spermidine [extracellular space] → ADP [cytosol] + Phosphate [cytosol] + H+ [cytosol] + Spermidine [cytosol]. spermidine transport via ABC system (EC 3.6.3.31), encoded by DVU0098 and DVU0096 and DVU0097.
- PAN [extracellular space] + Na+ [extracellular space] ⇌ PAN [cytosol] + Na+ [cytosol]. Pantothenate sodium symporter, encoded by DVU0088.
- H2O [cytosol] + ATP [cytosol] + Putrescine [extracellular space] → ADP [cytosol] + Phosphate [cytosol] + H+ [cytosol] + Putrescine [cytosol]. putrescine transport via ABC system (EC 3.6.3.31), encoded by DVU0098 and DVU0096 and DVU0097.
- H2O [cytosol] + ATP [cytosol] + L-Aspartate [extracellular space] → ADP [cytosol] + Phosphate [cytosol] + L-Aspartate [cytosol] + H+ [cytosol]. ATP phosphohydrolase (polar-amino-acid-importing) (EC 3.6.3.21), encoded by DVU2341.
- H2O [cytosol] + ATP [cytosol] + L-Glutamate [extracellular space] → ADP [cytosol] + Phosphate [cytosol] + L-Glutamate [cytosol] + H+ [cytosol]. ATP phosphohydrolase (polar-amino-acid-importing) (EC 3.6.3.21), encoded by DVU2341.
- H2O [cytosol] + ATP [cytosol] + BET [extracellular space] → ADP [cytosol] + Phosphate [cytosol] + H+ [cytosol] + BET [cytosol]. Glycine betaine transport via ABC system (EC 3.A.1.12.-), encoded by DVU2298 or DVU2299 or DVU2297.
- H2O [cytosol] + ATP [cytosol] + L-Proline [extracellular space] → ADP [cytosol] + Phosphate [cytosol] + H+ [cytosol] + L-Proline [cytosol]. nonpolar-amino-acid-transporting ATPase (EC 3.6.3.22), encoded by DVU2299 or DVU2297.
- H2O [cytosol] + ATP [cytosol] + crotonobetaine [extracellular space] → ADP [cytosol] + Phosphate [cytosol] + H+ [cytosol] + crotonobetaine [cytosol]. Crotono-betaine ABC transport, encoded by DVU2298.
- H2O [cytosol] + ATP [cytosol] + L-Isoleucine [extracellular space] → ADP [cytosol] + Phosphate [cytosol] + H+ [cytosol] + L-Isoleucine [cytosol]. nonpolar-amino-acid-transporting ATPase (EC 3.6.3.22), encoded by (DVU2740 and DVU0551 and DVU0716) or (DVU0547 and DVU0712 and DVU2744 and DVU0810 and DVU0738) or (DVU0549 and DVU2742 and DVU0714) or (DVU0550 and DVU0715 and DVU2741) or (DVU0548 and DVU2743 and DVU0713).
- H2O [cytosol] + ATP [cytosol] + L-Glutamine [extracellular space] → ADP [cytosol] + Phosphate [cytosol] + L-Glutamine [cytosol] + H+ [cytosol]. ATP phosphohydrolase (polar-amino-acid-importing) (EC 3.6.3.21, 7.4.2.1), encoded by DVU2340 and DVU0107 and DVU1237.
- H2O [cytosol] + ATP [cytosol] + L-Valine [extracellular space] → ADP [cytosol] + Phosphate [cytosol] + H+ [cytosol] + L-Valine [cytosol]. nonpolar-amino-acid-transporting ATPase (EC 3.6.3.22), encoded by (DVU2740 and DVU0551 and DVU0716) or (DVU0547 and DVU0712 and DVU2744 and DVU0810 and DVU0738) or (DVU0549 and DVU2742 and DVU0714) or (DVU0550 and DVU0715 and DVU2741) or (DVU0548 and DVU2743 and DVU0713).
- Mn2+ [extracellular space] + H+ [extracellular space] → Mn2+ [cytosol] + H+ [cytosol]. manganese transport in via proton symport (EC 2.A.55.-.-), no gene assigned.

Genes: DVU1160, DVU0649, DVU0647, DVU0648, DVU0829, DVU1630, DVU3161, DVU3162, DVU3163, DVU2740, DVU0551, DVU0716, DVU0547, DVU0712, DVU2744, DVU0810, DVU0738, DVU0549, DVU2742, DVU0714, DVU0550, DVU0715, DVU2741, DVU0548, DVU2743, DVU0713, DVU0098, DVU0096, DVU0097, DVU0088, DVU2341, DVU0831, DVU1633, DVU1632, DVU2298, DVU2299, DVU2297, DVU2340, DVU0107, DVU1237

Subsystem: Transport, Inner Membrane